One subsystem of 397 (emmaatlls/git_repository_emma), a genome-scale metabolic model of an organism or community that the file does not name: 123 reactions and 20 genes.
The model file names no subsystems; reactions are grouped by the subsystem or pathway that their identifiers have in BiGG, VMH, KEGG or MetaCyc, so a group may be only a fragment of its pathway.

reaction | equation | compartment | EC | gene rule | PMID
Cisaconitat transport via diffusion extracellular to periplasm | Cis-Aconitate [extracellular space] ⇌ Cis-Aconitate [periplasm] | several | - | NHOLFE_04618 or NHOLFE_05559 | -
Acetate transport via diffusion (extracellular to periplasm) | Acetate [extracellular space] ⇌ Acetate [periplasm] | several | - | NHOLFE_05153 or NHOLFE_05689 | -
D-alanyl-D-alanine (DalaDala) transport via diffusion (extracellular to periplasm) | D-Alanyl-D-alanine [extracellular space] ⇌ D-Alanyl-D-alanine [periplasm] | several | - | NHOLFE_06095 | -
L-arginine transport via diffusion (extracellular to periplasm) | L-Arginine [extracellular space] ⇌ L-Arginine [periplasm] | several | - | NHOLFE_00425 | -
Butanesulfonate transport via diffusion (extracellular to periplasm) | Butanesulfonate [extracellular space] ⇌ Butanesulfonate [periplasm] | several | - | NHOLFE_01063 or NHOLFE_05153 or NHOLFE_05689 | -
Butyrate transport via diffusion (extracellular to periplasm) | Butyrate (n-C4:0) [extracellular space] ⇌ Butyrate (n-C4:0) [periplasm] | several | - | NHOLFE_05153 or NHOLFE_05689 | -
Calcium (Ca+2) transport via diffusion (extracellular to periplasm) | Calcium [extracellular space] ⇌ Calcium [periplasm] | several | 3.6.3.8 | NHOLFE_05153 or NHOLFE_05689 | -
Cadmium (Cd+2) transport via diffusion (extracellular to periplasm) | Cadmium [extracellular space] ⇌ Cadmium [periplasm] | several | - | NHOLFE_05153 or NHOLFE_05689 | -
L-Cysteinylglycine transport via diffusion (extracellular to periplasm) | Cys Gly [extracellular space] ⇌ Cys Gly [periplasm] | several | - | NHOLFE_06095 | -
Citrate transport via diffusion (extracellular to periplasm) | Citrate [extracellular space] ⇌ Citrate [periplasm] | several | - | NHOLFE_04618 or NHOLFE_05559 | -
Chloride (Cl-1) transport via diffusion (extracellular to periplasm) | Chloride [extracellular space] ⇌ Chloride [periplasm] | several | - | NHOLFE_05153 or NHOLFE_05689 | -
CO2 transport via diffusion (extracellular to periplasm) | CO2 [extracellular space] ⇌ CO2 [periplasm] | several | - | NHOLFE_05153 or NHOLFE_05689 (can also be spontaneous) | -
Cobalt (Co+2) transport via diffusion (extracellular to periplasm) | Co2+ [extracellular space] ⇌ Co2+ [periplasm] | several | - | NHOLFE_05153 or NHOLFE_05689 | -
Copper (Cu+2) transport via diffusion (extracellular to periplasm) | Copper [extracellular space] ⇌ Copper [periplasm] | several | - | NHOLFE_05153 or NHOLFE_05689 | -
Decanoate transport via diffusion (extracellular to periplasm) | Decanoate (n-C10:0) [extracellular space] ⇌ Decanoate (n-C10:0) [periplasm] | several | - | NHOLFE_02456 | -
Ethanesulfonate transport via diffusion (extracellular to periplasm) | Ethanesulfonate [extracellular space] ⇌ Ethanesulfonate [periplasm] | several | - | NHOLFE_01063 or NHOLFE_05153 or NHOLFE_05689 | -
Ethanol transport via diffusion (extracellular to periplasm) | Ethanol [extracellular space] ⇌ Ethanol [periplasm] | several | - | NHOLFE_05153 or NHOLFE_05689 | -
Iron (II) transport via diffusion (extracellular to periplasm) | Fe2+ [extracellular space] ⇌ Fe2+ [periplasm] | several | - | NHOLFE_01810 or NHOLFE_05153 or NHOLFE_05689 | -
Iron (III) transport via diffusion (extracellular to periplasm) | Iron (Fe3+) [extracellular space] ⇌ Iron (Fe3+) [periplasm] | several | - | NHOLFE_05153 or NHOLFE_05689 | -
Formate transport via diffusion (extracellular to periplasm) | Formate [extracellular space] ⇌ Formate [periplasm] | several | - | NHOLFE_05153 or NHOLFE_05689 | -
D-fructose transport via diffusion (extracellular to periplasm) | D-Fructose [extracellular space] ⇌ D-Fructose [periplasm] | several | - | NHOLFE_02033 or NHOLFE_02266 | -
D-galacturonate transport via diffusion (extracellular to periplasm) | D-Galacturonate [extracellular space] ⇌ D-Galacturonate [periplasm] | several | - | NHOLFE_03308 or NHOLFE_05153 or NHOLFE_05689 | -
D-gluconate transport via diffusion (extracellular to periplasm) | D-Gluconate [extracellular space] ⇌ D-Gluconate [periplasm] | several | - | NHOLFE_03308 | -
D-glucuronat transport via diffusion (extracellular to periplasm) | D-Glucuronate [extracellular space] ⇌ D-Glucuronate [periplasm] | several | - | NHOLFE_03308 or NHOLFE_05153 or NHOLFE_05689 | -
Glucose transport via diffusion (extracellular to periplasm) | D-Glucose [extracellular space] ⇌ D-Glucose [periplasm] | several | - | NHOLFE_02033 or NHOLFE_02266 | -
L-glutamine transport via diffusion (extracellular to periplasm) | L-Glutamine [extracellular space] ⇌ L-Glutamine [periplasm] | several | - | NHOLFE_06095 | -
L-glutamate transport via diffusion (extracellular to periplasm) | L-Glutamate [extracellular space] ⇌ L-Glutamate [periplasm] | several | - | NHOLFE_06095 | -
Glycerol transport via diffusion (extracellular to periplasm) | Glycerol [extracellular space] ⇌ Glycerol [periplasm] | several | - | NHOLFE_02033 or NHOLFE_02266 or NHOLFE_05153 or NHOLFE_05689 | -
Glycine transport via diffusion (extracellular to periplasm) | Glycine [extracellular space] ⇌ Glycine [periplasm] | several | - | NHOLFE_06095 | -
Hydrogen peroxide transport via diffusion (external) | Hydrogen peroxide [extracellular space] ⇌ Hydrogen peroxide [periplasm] | several | - | none (spontaneous) | -
H2O transport via diffusion (extracellular to periplasm) | H2O [extracellular space] ⇌ H2O [periplasm] | several | - | NHOLFE_03931 or NHOLFE_03932 or NHOLFE_05153 or NHOLFE_05688 or NHOLFE_05689 (can also be spontaneous) | -
Hydrogen transport via diffusion (extracellular to periplasm) | Hydrogen [extracellular space] ⇌ Hydrogen [periplasm] | several | - | NHOLFE_05153 or NHOLFE_05689 | -
L-histidine transport via diffusion (extracellular to periplasm) | L-Histidine [extracellular space] ⇌ L-Histidine [periplasm] | several | - | NHOLFE_01916 | -
Hexanoate transport via diffusion (extracellular to periplasm) | Hexanoate (n-C6:0) [extracellular space] ⇌ Hexanoate (n-C6:0) [periplasm] | several | - | NHOLFE_02456 | -
Hypoxanthine transport via diffusion (extracellular to periplasm) | Hypoxanthine [extracellular space] ⇌ Hypoxanthine [periplasm] | several | - | NHOLFE_05153 or NHOLFE_05689 | -
Proton transport via diffusion (extracellular to periplasm) | H+ [extracellular space] ⇌ H+ [periplasm] | several | - | NHOLFE_05153 or NHOLFE_05689 | -
Citrate transport via diffusion extracellular to periplasm | Isocitrate [extracellular space] ⇌ Isocitrate [periplasm] | several | - | NHOLFE_04618 or NHOLFE_05559 | -
L-isoleucine transport via diffusion (extracellular to periplasm) | L-Isoleucine [extracellular space] ⇌ L-Isoleucine [periplasm] | several | - | NHOLFE_05153 or NHOLFE_05689 | -
Isethionate transport via diffusion (extracellular to periplasm) | Isethionic acid [extracellular space] ⇌ Isethionic acid [periplasm] | several | - | NHOLFE_01063 or NHOLFE_05153 or NHOLFE_05689 | -
Potassium transport via diffusion (extracellular to periplasm) | Potassium [extracellular space] ⇌ Potassium [periplasm] | several | - | NHOLFE_05153 or NHOLFE_05689 | -
L-alanyl-L-glutamate transport via diffusion (extracellular to periplasm) | L-alanine-L-glutamate [extracellular space] ⇌ L-alanine-L-glutamate [periplasm] | several | - | NHOLFE_06095 | -
L-leucine transport via diffusion (extracellular to periplasm) | L-Leucine [extracellular space] ⇌ L-Leucine [periplasm] | several | - | NHOLFE_05153 or NHOLFE_05689 | -
L-lysine transport via diffusion (extracellular to periplasm) | L-Lysine [extracellular space] ⇌ L-Lysine [periplasm] | several | - | NHOLFE_00425 or NHOLFE_05153 or NHOLFE_05689 | -
Methanol transport via diffusion (extracellular to periplasm) | Methanol [extracellular space] ⇌ Methanol [periplasm] | several | - | NHOLFE_05153 or NHOLFE_05689 (can also be spontaneous) | -
Magnesium (Mg+2) transport via diffusion (extracellular to periplasm) | Magnesium [extracellular space] ⇌ Magnesium [periplasm] | several | - | NHOLFE_05109 or NHOLFE_05153 or NHOLFE_05689 | -
Manganese (Mn+2) transport via diffusion (extracellular to periplasm) | Manganese [extracellular space] ⇌ Manganese [periplasm] | several | - | NHOLFE_05153 or NHOLFE_05689 | -
Molybdate transport via diffusion (extracellular to periplasm) | Molybdate [extracellular space] ⇌ Molybdate [periplasm] | several | - | NHOLFE_05153 or NHOLFE_05689 | -
Methanesulfonate transport via diffusion (extracellular to periplasm) | Methanesulfonate [extracellular space] ⇌ Methanesulfonate [periplasm] | several | - | NHOLFE_01063 or NHOLFE_05153 or NHOLFE_05689 | -
Sodium transport via diffusion (extracellular to periplasm) | Sodium [extracellular space] ⇌ Sodium [periplasm] | several | - | NHOLFE_05153 or NHOLFE_05689 | -
Ammonia transport via diffusion (extracellular to periplasm) | Ammonium [extracellular space] ⇌ Ammonium [periplasm] | several | - | NHOLFE_05153 or NHOLFE_05689 (can also be spontaneous) | -
Nickel transport via diffusion (extracellular to periplasm) | Nickel [extracellular space] ⇌ Nickel [periplasm] | several | - | NHOLFE_05153 or NHOLFE_05689 | -
Nitrite transport via diffusion (extracellular to periplasm) | Nitrite [extracellular space] ⇌ Nitrite [periplasm] | several | - | NHOLFE_05153 or NHOLFE_05689 | -
Nitrate transport via diffusion (extracellular to periplasm) | Nitrate [extracellular space] ⇌ Nitrate [periplasm] | several | - | NHOLFE_05153 or NHOLFE_05689 | -
Oxygen transport via diffusion (extracellular to periplasm) | O2 [extracellular space] ⇌ O2 [periplasm] | several | - | none (spontaneous) | -
Octanoate transport via diffusion (extracellular to periplasm) | Octanoate (n-C8:0) [extracellular space] ⇌ Octanoate (n-C8:0) [periplasm] | several | - | NHOLFE_02456 | -
Phosphate transport via diffusion (extracellular to periplasm) | Phosphate [extracellular space] ⇌ Phosphate [periplasm] | several | - | NHOLFE_05153 or NHOLFE_05480 or NHOLFE_05689 | -
Propionate transport via diffusion | Propionate (n-C3:0) [extracellular space] ⇌ Propionate (n-C3:0) [periplasm] | several | - | NHOLFE_05153 or NHOLFE_05689 | -
L-Prolinylglycine transport via diffusion (extracellular to periplasm) | L-Prolinylglycine [extracellular space] ⇌ L-Prolinylglycine [periplasm] | several | - | NHOLFE_06095 | -
L-proline transport via diffusion (extracellular to periplasm) | L-Proline [extracellular space] ⇌ L-Proline [periplasm] | several | - | NHOLFE_03371 | -
Pyruvate transport via diffusion (extracellular to periplasm) | Pyruvate [extracellular space] ⇌ Pyruvate [periplasm] | several | - | NHOLFE_05153 or NHOLFE_05689 | -
Sulfite transport via diffusion (extracellular to periplasm) | Sulfite [extracellular space] ⇌ Sulfite [periplasm] | several | - | NHOLFE_05153 or NHOLFE_05689 | -
Sulfate transport via diffusion (extracellular to periplasm) | Sulfate [extracellular space] ⇌ Sulfate [periplasm] | several | - | NHOLFE_05153 or NHOLFE_05689 | -
Sulfoaceate transport via diffusion (extracellular to periplasm) | Sulfoacetate [extracellular space] ⇌ Sulfoacetate [periplasm] | several | - | NHOLFE_01063 or NHOLFE_05153 or NHOLFE_05689 | -
Taurine transport via diffusion (extracellular to periplasm) | Taurine [extracellular space] ⇌ Taurine [periplasm] | several | - | NHOLFE_01063 or NHOLFE_05153 or NHOLFE_05689 | -
Thiosulfate transport via diffusion (extracellular to periplasm) | Thiosulfate [extracellular space] ⇌ Thiosulfate [periplasm] | several | - | NHOLFE_05153 or NHOLFE_05689 | -
L-tyrosine transport via diffusion (extracellular to periplasm) | L-Tyrosine [extracellular space] ⇌ L-Tyrosine [periplasm] | several | - | NHOLFE_01758 | -
L-valine transport via diffusion (extracellular to periplasm) | L-Valine [extracellular space] ⇌ L-Valine [periplasm] | several | - | NHOLFE_05153 or NHOLFE_05689 | -
Zinc (Zn+2) transport via diffusion (extracellular to periplasm) | Zinc [extracellular space] ⇌ Zinc [periplasm] | several | - | NHOLFE_05153 or NHOLFE_05689 | -
Boundary reactions, extracellular space, both ways: 3 Hydroxyphenylacetic acid C8H8O3; 4 Hydroxyphenylacetic acid C8H8O3; Acetoacetate; N-Acetyl-D-glucosamine; Adenine; 2-Aminoethylphosphonate; 2-Oxoglutarate; Allantoin; L-Asparagine; Arsenite; L-Aspartate; Beta-Alanine; Chloramphenicol; L-Carnitine; Hydrogen cyanide; Cyanate; Doxorubicin; D-Lactate; Ethanolamine; Fumarate; Fusidic acid; Sn-Glycero-3-phosphocholine; Sn-Glycero-3-phospho-1-inositol; D-Galactarate; D-Galactose; D-Glucarate; Glycerol 2-phosphate; (R)-Glycerate; Glycolate; Guanosine; 3-hydroxycinnamic acid; Mercury charged 2; L-Homoserine; 3-(3-hydroxy-phenyl)propionate; Indole; L-Lactate; L-Malate; D-Mannose; Nicotinate; NMN; Oxaloacetate; Orotate; Phenethylamine; (R)-Pantothenate; Putrescine; D-Ribose; Selenate; Shikimate; Succinate; Sucrose; Thiocyanate; Thymine; Trehalose; Tetracycline; Uracil.

Subsystem: Transport, Outer Membrane Porin